Fatty acid oxidation in Escherichia coli O7 K1 str CE10
Subsystem of AGORA2 Escherichia coli O7 K1 str CE10, a genome-scale metabolic model of Escherichia coli O7 K1 str CE10, version 2.01. It holds 10 reactions and 8 genes.

- Acetyl-CoA + Butanoyl-CoA <-> 3-Oxohexanoyl-CoA + Coenzyme A in the cytosol. acetyl-CoA C-acyltransferase (butanoyl-CoA) (r) (EC 2.3.1.16), encoded by (CE10_RS13530 or CE10_RS14180 or CE10_RS23255) or (CE10_RS13530 or CE10_RS16935 or CE10_RS23255 or CE10_RS14180).
- Acetyl-CoA + Hexanoyl-CoA (n-C6:0CoA) <-> 3-Oxooctanoyl-CoA + Coenzyme A in the cytosol. acetyl-CoA C-acyltransferase (hexanoyl-CoA) (r) (EC 2.3.1.16), encoded by CE10_RS14180 or CE10_RS23255 or CE10_RS13530.
- Acetyl-CoA + Octanoyl-CoA (n-C8:0CoA) <-> 3-Oxodecanoyl-CoA + Coenzyme A in the cytosol. acetyl-CoA C-acyltransferase (octanoyl-CoA) (r) (EC 2.3.1.16), encoded by CE10_RS13530 or CE10_RS23255 or CE10_RS14180.
- Acetyl-CoA + Decanoyl-CoA (n-C10:0CoA) <-> 3-Oxododecanoyl-CoA + Coenzyme A in the cytosol. acetyl-CoA C-acyltransferase (decanoyl-CoA) (r) (EC 2.3.1.16), encoded by CE10_RS13530 or CE10_RS23255 or CE10_RS14180.
- Acetyl-CoA + Dodecanoyl-CoA (n-C12:0CoA) <-> 3-Oxotetradecanoyl-CoA + Coenzyme A in the cytosol. acetyl-CoA C-acyltransferase (dodecanoyl-CoA) (r) (EC 2.3.1.16), encoded by CE10_RS23255 or CE10_RS14180 or CE10_RS13530.
- Acetyl-CoA + Tetradecanoyl-CoA (n-C14:0CoA) <-> 3-oxopalmitoyl-CoA(4-) + Coenzyme A in the cytosol. acetyl-CoA C-acyltransferase (tetradecanoyl-CoA) (r) (EC 2.3.1.16), encoded by CE10_RS13530 or CE10_RS23255 or CE10_RS14180.
- acyl carrier protein + Acetyl-CoA <-> Acetyl-ACP + Coenzyme A in the cytosol. Acetyl Coenzyme A Acp Transacylase (EC 2.3.1.38), encoded by CE10_RS06100 and CE10_RS06120.
- gamma-butyrobetainyl-CoA + Nicotinamide adenine dinucleotide <-> crotonobetainyl-CoA + proton + Nicotinamide adenine dinucleotide - reduced in the cytosol. Butyrobetainyl-CoA conversion to crotonobetainyl-CoA, no gene assigned.
- L-Carnitine + crotonobetainyl-CoA <-> L-Carnitinyl-CoA + crotonobetaine in the cytosol. crotonobetainyl-CoA: carnitine CoA transferase (EC 2.8.3.21), encoded by CE10_RS00230.
- acyl carrier protein + Malonyl-CoA <-> Coenzyme A + Malonyl-[acyl-carrier protein] in the cytosol. Malonyl Coenzyme A-Acp Transacylase (EC 2.3.1.85), encoded by CE10_RS06105.

Genes: CE10_RS13530, CE10_RS14180, CE10_RS23255, CE10_RS16935, CE10_RS06100, CE10_RS06120, CE10_RS00230, CE10_RS06105